One subsystem of KBase model GCF_001880325.1, a genome-scale metabolic model of Thermus brockianus: 4 reactions and 4 genes.
The model file names no subsystems; reactions are grouped by the subsystem or pathway that their identifiers have in BiGG, VMH, KEGG or MetaCyc, so a group may be only a fragment of its pathway.

reaction | equation | compartment | EC | gene rule | PMID
(S)-3-Hydroxybutanoyl-CoA:NADP+ oxidoreductase | NADP + (S)-3-Hydroxybutyryl-CoA <=> NADPH + H+ + Acetoacetyl-CoA | cytosol | 1.1.1.157 | A0O31_RS09580 | -
4-Carboxymuconolactone carboxy-lyase | H+ + 4-Carboxymuconolactone => CO2 + 3-oxoadipate-enol-lactone | cytosol | 4.1.1.44 | A0O31_RS03845 | -
4-Carboxymethylbut-3-en-4-olide enol-lactonohydrolase | H2O + 3-oxoadipate-enol-lactone => H+ + 3-Oxoadipate | cytosol | 3.1.1.24 | A0O31_RS07400 | -
4-oxalocrotonate tautomerase | 2-Hydroxymuconate => 4-Oxalocrotonate | cytosol | 5.3.2.-, 5.3.2.6 | A0O31_RS00445 | -

Subsystem: Benzoate degradation